Lactobacillus gasseri strain 505 (Tjmoutinho/Lactobacillus): Riboflavin metabolism
Organism: Lactobacillus gasseri
3 reactions and 2 genes.
The model file names no subsystems; reactions are grouped by the subsystem or pathway that their identifiers have in BiGG, VMH, KEGG or MetaCyc, so a group may be only a fragment of its pathway.

reaction | equation | compartment | EC | gene rule | PMID
ATP:riboflavin 5'-phosphotransferase | ATP + Riboflavin <=> ADP + FMN + H+ | cytosol | 2.7.1.26 | 1596__SBML_DOT&SBML_DOT__peg_._204 and 1596__SBML_DOT&SBML_DOT__peg_._204 | -
ATP:FMN adenylyltransferase | ATP + FMN => PPi + FAD | cytosol | 2.7.7.2 | 1596__SBML_DOT&SBML_DOT__peg_._204 and 1596__SBML_DOT&SBML_DOT__peg_._204 | -
5-amino-6-(D-ribitylamino)uracil butanedionetransferase | 4--1-D-Ribitylamino-5-aminouracil + 3-4-dihydroxy-2-butanone4-phosphate <=> 2 H2O + Phosphate + H+ + 6-7-Dimethyl-8--1-D-ribityllumazine | cytosol | 2.5.1.78 | 1596__SBML_DOT&SBML_DOT__peg_._2146 | -

Genes: 1596__SBML_DOT&SBML_DOT__peg_._204, 1596__SBML_DOT&SBML_DOT__peg_._2146